reduced_model_S15 (LewisLabUCSD/iCHO3K): INTRACELLULAR DEMAND
Organism: an organism or community that the file does not name
7 reactions.

Boundary reactions, nucleus, leaves the system: 1-alpha,25-dihydroxyvitamin d3.

Boundary reactions, endoplasmic reticulum, leaves the system: glucosyl, fucosyl-polypeptide; rac-4-hydroxy-4-o-(beta-d-glucuronide)-all-trans-retinoate; glycophosphatidylinositol (gpi) signal sequence (c-terminal peptide).

Boundary reactions, Golgi apparatus, leaves the system: n-acetylneuraminate, galactosyl, n-acetylglucosaminyl, fucosyl-polypeptide; alpha dystroglycan.

Boundary reactions, lysosome, leaves the system: protein-linked asparagine residue (n-glycosylation site).